Ascorbate and aldarate metabolism in Escherichia coli DEC14A
Subsystem of AGORA2 Escherichia coli DEC14A, a genome-scale metabolic model of Escherichia coli DEC14A, version 2.01. It holds 8 reactions and 10 genes.

reaction | equation | compartment | EC | gene rule | PMID
2-Dehydro-3-deoxy-L-arabinonate hydro-lyase | 2-Dehydro-3-deoxy-L-pentonate => 2,5-Dioxopentanoate + H2O | cytosol | 4.2.1.43 | WP_000048190.1 or BE34_RS11950 or WP_001140914.1 or BE34_RS12025 | -
L-ascorbate 6-phosphate lactonase | L-ascorbate-6-phosphate + H2O => 3-keto-L-gulonate-6-phosphate + H+ | cytosol | 3.1.1.- | BE34_RS01470 | -
galactarate dehydratase | D-Galactarate => 5-Dehydro-4-deoxy-D-glucarate + H2O | cytosol | 4.2.1.42 | BE34_RS06785 | -
5-dehydro-4-deoxyglucarate aldolase | 5-Dehydro-4-deoxy-D-glucarate => 2-Hydroxy-3-oxopropanoate + Pyruvate | cytosol | 4.1.2.20 | BE34_RS06800 | -
2-dehydro-3-deoxyglucarate aldolase (EC 4.1.2.20) | 2-Hydroxy-3-oxopropanoate + Pyruvate <=> 2-Dehydro-3-deoxy-D-glucarate | cytosol | 4.1.2.20 | BE34_RS06800 | -
glucarate dehydratase | D-glucarate(2-) => 5-Dehydro-4-deoxy-D-glucarate + H2O | cytosol | 4.2.1.40 | WP_000098271.1 or BE34_RS08725 | -
D-glucarate hydro-lyase | D-glucarate(2-) => 2-Dehydro-3-deoxy-D-glucarate + H2O | cytosol | 4.2.1.40 | WP_000098271.1 or BE34_RS08725 | -
L-Gulono-1,4-lactone lactonohydrolase | L-gulono-1,4-lactone + H2O <=> L-gulonate + H+ | cytosol | - | WP_000635545.1 | -